One subsystem of SRR9275548.asm1 (Gibbons-Lab/2021_microbiome_course_data), a genome-scale metabolic model of an organism or community that the file does not name: 7 reactions and 7 genes.
The model file names no subsystems; reactions are grouped by the subsystem or pathway that their identifiers have in BiGG, VMH, KEGG or MetaCyc, so a group may be only a fragment of its pathway.

1. Benzaldehyde dehydrogenase, EC 1.2.1.28, 1.2.1.29
   Benzaldehyde + H2O + NAD+ <-> Benzoate + 2 H+ + NADH  (cytosol)
   Genes: k141_449_114

2. Benzoate CoA ligase, EC 6.2.1.25
   ATP + Benzoate + CoA + 4 H+ -> AMP + Benzoyl-CoA + Diphosphate  (cytosol)
   Genes: k141_84_16

3. Benzoylsuccinyl-CoA thiolase
   CoA + 4 H+ + O-Succinylbenzoyl-CoA <-> Benzoyl-CoA + Succinyl-CoA  (cytosol)

4. Benzylsuccinate synthase, EC 4.1.99.11
   Fumarate + Toluene <-> Benzylsuccinate  (cytosol)
   Genes: k141_513_10 and k141_513_11

5. Phenylitaconyl-CoA hydratase, EC 4.2.1.-
   H2O + E-Phenylitaconyl-CoA <-> (Hydroxymethylphenyl)succinyl-CoA  (cytosol)
   Genes: k141_1131_152

6. 2-[hydroxy(phenyl)methyl]-succinyl-CoA dehydrogenase
   (Hydroxymethylphenyl)succinyl-CoA + NAD+ <-> H+ + NADH + O-Succinylbenzoyl-CoA  (cytosol)
   Genes: k141_101_71 and k141_1350_220

7. 4-hydroxybenzaldehyde dehydrogenase, EC 1.2.1.28, 1.2.1.64
   4-Hydroxybenzaldehyde + H2O + NAD+ <-> 4-Hydroxybenzoate + 2 H+ + NADH  (cytosol)
   Genes: k141_449_114

Subsystem: Aromatic Compound degradation